Aminoacyl-tRNA biosynthesis in Deinococcus proteolyticus (strain ATCC 35074 / DSM 20540 / JCM 6276 / NBRC 101906 / NCIMB 13154 / VKM Ac-1939 / CCM 2703)
Subsystem of Path2Models BMID000000141301, a genome-scale metabolic model of Deinococcus proteolyticus (strain ATCC 35074 / DSM 20540 / JCM 6276 / NBRC 101906 / NCIMB 13154 / VKM Ac-1939 / CCM 2703). It holds 26 reactions and 53 genes.
The model assigns no subsystems; reactions are grouped by the KEGG pathway of their KEGG reaction, so a group may be only a fragment of its pathway. Arrows are two-way because the pipeline did not curate directions.

- (6S)-5,6,7,8-tetrahydrofolate + N-formylmethionyl-tRNA(fMet) ⇌ 10-formyltetrahydrofolate(2-) + Met-tRNA(Met) in the intracellular. 10-Formyltetrahydrofolate:L-methionyl-tRNA N-formyltransferase (EC 2.1.2.9), encoded by Deipr_1717.
- H(+) + diphosphate(3-) + AMP + Met-tRNA(Met) ⇌ ATP + L-methionine zwitterion + tRNA(Met) in the intracellular. L-Methionine:tRNAMet ligase (AMP-forming) (EC 6.1.1.10), encoded by Deipr_1238 or MetaCyc_GCFA_1269_MONOMER.
- H(+) + ATP + L-cysteine zwitterion + tRNA(Cys) ⇌ diphosphate(3-) + AMP + L-cysteinyl-tRNA(Cys) in the intracellular. L-Cysteine:tRNA(Cys) ligase (AMP-forming) (EC 6.1.1.16), encoded by Deipr_1148 or MetaCyc_GCFA_1178_MONOMER.
- ATP + L-glutamate + tRNA(Glu) ⇌ diphosphate(3-) + AMP + L-glutamyl-tRNA(Glu) in the intracellular. L-glutamate:tRNA(Glu) ligase (AMP-forming) (EC 6.1.1.17, 6.1.1.24), encoded by Deipr_0825 or Deipr_1009 or MetaCyc_GCFA_1037_MONOMER.
- H2O + ATP + L-glutamine zwitterion + L-glutamyl-tRNA(Glu) ⇌ 2 H(+) + ADP + L-glutamate + Gln-tRNA(Gln) + phosphate in the intracellular. Glu-tRNA(Gln):L-glutamine amido-ligase(ADP-forming) (EC 6.3.5.7), encoded by Deipr_0445 or Deipr_0491 or Deipr_0666 or Deipr_1048 or MetaCyc_GCFA_463_MONOMER or MetaCyc_GCFA_509_MONOMER or MetaCyc_GCFA_687_MONOMER.
- H(+) + diphosphate(3-) + AMP + Gln-tRNA(Gln) ⇌ ATP + L-glutamine zwitterion + tRNA(Gln) in the intracellular. L-Glutamine:tRNA(Gln) ligase (AMP-forming) (EC 6.1.1.18), encoded by Deipr_0279 or MetaCyc_GCFA_296_MONOMER.
- H2O + ATP + L-glutamine zwitterion + L-aspartyl-tRNA(Asn) ⇌ 2 H(+) + ADP + L-glutamate + Asn-tRNA(Asn) + phosphate in the intracellular. Asp-tRNA(Asn):L-glutamine amido-ligase (ADP-forming) (EC 6.3.5.6), encoded by Deipr_0445 or Deipr_0491 or Deipr_0666 or Deipr_1048 or MetaCyc_GCFA_463_MONOMER.
- H(+) + diphosphate(3-) + AMP + Asn-tRNA(Asn) ⇌ L-asparagine zwitterion + ATP + tRNA(Asn) in the intracellular. L-Asparagine:tRNA(Asn) ligase (AMP-forming) (EC 6.1.1.22), encoded by Deipr_0930 or MetaCyc_GCFA_958_MONOMER.
- ATP + L-aspartate(1-) + tRNA(Asn) ⇌ diphosphate(3-) + AMP + L-aspartyl-tRNA(Asn) in the intracellular. L-Aspartate:tRNAAsp ligase (AMP-forming) (EC 6.1.1.-, 6.1.1.23), encoded by Deipr_0975 or MetaCyc_GCFA_1003_MONOMER.
- ATP + L-aspartate(1-) + tRNA(Asp) ⇌ diphosphate(3-) + AMP + L-aspartyl-tRNA(Asn) in the intracellular. L-Aspartate:tRNA(Asp) ligase (AMP-forming) (EC 6.1.1.12, 6.1.1.23), encoded by Deipr_0959 or Deipr_0975 or MetaCyc_GCFA_987_MONOMER or MetaCyc_GCFA_1003_MONOMER.
- H(+) + diphosphate(3-) + AMP + L-isoleucyl-tRNA(Ile) ⇌ L-isoleucine zwitterion + ATP + tRNA(Ile) in the intracellular. L-Isoleucine:tRNA(Ile) ligase (AMP-forming) (EC 6.1.1.5), encoded by Deipr_0947 or MetaCyc_GCFA_975_MONOMER.
- H(+) + diphosphate(3-) + AMP + L-histidyl-tRNA(His) ⇌ L-histidine zwitterion + ATP + tRNA(His) in the intracellular. L-Histidine:tRNA(His) ligase (AMP-forming) (EC 6.1.1.21), encoded by Deipr_0958 or MetaCyc_GCFA_986_MONOMER.
- H(+) + diphosphate(3-) + AMP + L-phenylalanyl-tRNA(Phe) ⇌ ATP + tRNA(Phe) + L-phenylalanine in the intracellular. L-Phenylalanine:tRNA(Ala) ligase (AMP-forming) (EC 6.1.1.20), encoded by Deipr_1562 or Deipr_1565 or MetaCyc_GCFA_1606_MONOMER or MetaCyc_GCFA_1609_MONOMER.
- 2 H(+) + diphosphate(3-) + AMP + Arg-tRNA(Arg) ⇌ ATP + L-argininium(1+) + tRNA(Arg) in the intracellular. L-Arginine:tRNA(Arg) ligase (AMP-forming) (EC 6.1.1.19), encoded by Deipr_1675 or MetaCyc_GCFA_1719_MONOMER.
- H(+) + diphosphate(3-) + AMP + glycyl-tRNA(Gly) ⇌ glycine + ATP + tRNA(Gly) in the intracellular. glycine:tRNA(Gly) ligase (AMP-forming) (EC 6.1.1.14), encoded by Deipr_1534 or MetaCyc_GCFA_1576_MONOMER.
- H(+) + diphosphate(3-) + AMP + L-seryl-tRNA(Ser) ⇌ ATP + L-serine + tRNA(Ser) in the intracellular. L-Serine:tRNA(Ser) ligase (AMP-forming) (EC 6.1.1.11), encoded by Deipr_0490 or MetaCyc_GCFA_508_MONOMER.
- H(+) + ATP + L-serine + tRNA(Sec) ⇌ diphosphate(3-) + AMP + L-seryl-tRNA(Sec) in the intracellular. L-serine:tRNASec ligase (AMP-forming) (EC 6.1.1.11), encoded by Deipr_0490 or MetaCyc_GCFA_508_MONOMER.
- H(+) + diphosphate(3-) + AMP + L-valyl-tRNA(Val) ⇌ L-valine zwitterion + ATP + tRNA(Val) in the intracellular. L-Valine:tRNAVal ligase (AMP-forming) (EC 6.1.1.9), encoded by Deipr_1021 or MetaCyc_GCFA_1049_MONOMER.
- H(+) + diphosphate(3-) + AMP + Ala-tRNA(Ala) ⇌ ATP + L-alanine zwitterion + tRNA(Ala) in the intracellular. L-Alanine:tRNA(Ala) ligase (AMP-forming) (EC 6.1.1.7), encoded by Deipr_0761 or MetaCyc_GCFA_784_MONOMER.
- H(+) + ATP + L-lysinium(1+) + MNXM95609 ⇌ diphosphate(3-) + AMP + L-lysyl-tRNA(Lys) in the intracellular. L-Lysine:tRNALys ligase (AMP-forming) (EC 6.1.1.6), encoded by Deipr_1109 or MetaCyc_GCFA_1139_MONOMER.
- H(+) + diphosphate(3-) + AMP + Leu-tRNA(Leu) ⇌ L-leucine zwitterion + ATP + tRNA(Leu) in the intracellular. L-Leucine:tRNA(Leu) ligase (AMP-forming) (EC 6.1.1.4), encoded by Deipr_0908 or MetaCyc_GCFA_936_MONOMER.
- H(+) + diphosphate(3-) + AMP + L-threonyl-tRNA(Thr) ⇌ L-threonine zwitterion + ATP + tRNA(Thr) in the intracellular. L-Threonine:tRNA(Thr) ligase (AMP-forming) (EC 6.1.1.3), encoded by Deipr_0769 or MetaCyc_GCFA_796_MONOMER.
- H(+) + diphosphate(3-) + AMP + L-tryptophyl-tRNA(Trp) ⇌ ATP + tRNA(Trp) + L-tryptophan zwitterion in the intracellular. L-Tryptophan -tRNA(Trp) ligase (AMP-forming) (EC 6.1.1.2), encoded by Deipr_0609 or MetaCyc_GCFA_630_MONOMER.
- H(+) + diphosphate(3-) + AMP + L-tyrosyl-tRNA(Tyr) ⇌ ATP + L-tyrosine zwitterion + tRNA(Tyr) in the intracellular. L-Tyrosine:tRNA(Tyr) ligase (AMP-forming) (EC 6.1.1.1), encoded by Deipr_0005 or MetaCyc_GCFA_6_MONOMER.
- H(+) + diphosphate(3-) + AMP + L-prolyl-tRNA(Pro) ⇌ L-proline + ATP + tRNA(Pro) in the intracellular. L-proline:tRNA(Pro) ligase (AMP-forming) (EC 6.1.1.15), encoded by Deipr_0734 or MetaCyc_GCFA_758_MONOMER.
- H(+) + ATP + tRNA(Gln) + L-glutamate ⇌ diphosphate(3-) + AMP + L-glutamyl-tRNA(Glu) in the intracellular. L-Glutamate:tRNA(Gln) ligase (AMP-forming) (EC 6.1.1.24), encoded by MetaCyc_GCFA_1037_MONOMER.

Genes: Deipr_1717, Deipr_0825, Deipr_1009, MetaCyc_GCFA_1037_MONOMER, Deipr_0947, MetaCyc_GCFA_975_MONOMER, Deipr_0930, MetaCyc_GCFA_958_MONOMER, Deipr_0958, MetaCyc_GCFA_986_MONOMER, Deipr_1562, Deipr_1565, MetaCyc_GCFA_1606_MONOMER, MetaCyc_GCFA_1609_MONOMER, Deipr_1675, MetaCyc_GCFA_1719_MONOMER, Deipr_0279, MetaCyc_GCFA_296_MONOMER, Deipr_1148, MetaCyc_GCFA_1178_MONOMER, Deipr_1534, MetaCyc_GCFA_1576_MONOMER, Deipr_0959, Deipr_0975, MetaCyc_GCFA_987_MONOMER, MetaCyc_GCFA_1003_MONOMER, Deipr_0490, MetaCyc_GCFA_508_MONOMER, Deipr_1238, MetaCyc_GCFA_1269_MONOMER, Deipr_1021, MetaCyc_GCFA_1049_MONOMER, Deipr_0761, MetaCyc_GCFA_784_MONOMER, Deipr_1109, MetaCyc_GCFA_1139_MONOMER, Deipr_0908, MetaCyc_GCFA_936_MONOMER, Deipr_0769, MetaCyc_GCFA_796_MONOMER, Deipr_0609, MetaCyc_GCFA_630_MONOMER, Deipr_0005, MetaCyc_GCFA_6_MONOMER, Deipr_0734, MetaCyc_GCFA_758_MONOMER, Deipr_0445, Deipr_0491, Deipr_0666, Deipr_1048, MetaCyc_GCFA_463_MONOMER, MetaCyc_GCFA_509_MONOMER, MetaCyc_GCFA_687_MONOMER